Nitrogen cycle - Escherichia fergusonii
KEGG pathway efe01310
Organism: Escherichia fergusonii (Prokaryotes > Bacteria > Enterobacteria > Escherichia)
Derived from the reference map by orthology, which does not show that the pathway is active here.
Class: Pathway map

Dissimilatory nitrate reduction, nitrate => ammonia (module M00530, complete in this genome):
1. Nitrate => Nitrite. Nitrite + Acceptor + H2O <=> Nitrate + Reduced acceptor (R00798, EC 1.7.99.-). Catalysed by nitrate reductase / nitrite oxidoreductase, alpha subunit: narG (EFER_1736); nitrate reductase / nitrite oxidoreductase, beta subunit: narH (EFER_1735); nitrate reductase gamma subunit: narI (EFER_1733); nitrate reductase (cytochrome): napA (EFER_2296); nitrate reductase (cytochrome), electron transfer subunit: napB (EFER_2293). Alternatively: Nitrate + Hydroquinone <=> Nitrite + Quinone + H2O (R09497, EC 1.7.5.1). Catalysed by nitrate reductase / nitrite oxidoreductase, alpha subunit: narG; nitrate reductase / nitrite oxidoreductase, beta subunit: narH; nitrate reductase gamma subunit: narI. Alternatively: 2 Ferrocytochrome + Nitrate <=> 2 Ferricytochrome + Nitrite + H2O (R03071, EC 1.9.6.1). Catalysed by nitrate reductase (cytochrome): napA.
2. Nitrite => Ammonia. Ammonia + 3 NAD+ + 2 H2O <=> Nitrite + 3 NADH + 3 H+ (R00787, EC 1.7.1.15). Catalysed by nitrite reductase (NADH) large subunit: nirB (EFER_3337); nitrite reductase (NADH) small subunit: nirD (EFER_3338).

Modules complete in this genome:
* Dissimilatory nitrate reduction, nitrate => ammonia (M00530)
